A KEGG organism pathway
Organism: Portunus trituberculatus (swimming crab) (Eukaryotes > Animals > other Arthropods > Crustaceans)
Projected from a reference pathway through KEGG orthologs, so not all of it need apply to this organism.

## Reactions
- epsilon-Caprolactone => 6-Hydroxyhexanoic acid. epsilon-Caprolactone + H2O <=> 6-Hydroxyhexanoic acid (R03751, EC 3.1.1.17). Catalysed by gluconolactonase: 123504413, 123504418, 123509369, 123509835.
- 6-Hydroxyhexanoic acid => Adipate semialdehyde. 6-Hydroxyhexanoic acid + NADP+ <=> Adipate semialdehyde + NADPH + H+ (R05231, EC 1.1.1.2). Catalysed by alcohol dehydrogenase (NADP+): 123503660, 123504068.
- 1-Hydroxymethylnaphthalene => 1-Naphthaldehyde. 1-Hydroxymethylnaphthalene + NAD+ <=> 1-Naphthaldehyde + NADH + H+ (R06917, EC 1.1.1.1). Catalysed by S-(hydroxymethyl)glutathione dehydrogenase / alcohol dehydrogenase: Fdh (123520515).
- (2-Naphthyl)methanol => 2-Naphthaldehyde. (2-Naphthyl)methanol + NAD+ <=> 2-Naphthaldehyde + NADH + H+ (R06927, EC 1.1.1.1). Catalysed by S-(hydroxymethyl)glutathione dehydrogenase / alcohol dehydrogenase: Fdh.

The pathway described above: Degradation of aromatic compounds - Portunus trituberculatus (swimming crab)
KEGG pathway ptru01220
Class: Pathway map

Microorganisms are known to be capable of degrading diverse chemical substances including man-made chemicals in the environment that are mostly aromatic compounds. This diagram illustrates combination patterns of reaction modules for biodegradation of aromatic compounds, consisting of three main types of ring dihydroxylation modules, followed by meta- or ortho-cleavage modules, together with an optional preprocessing module for converting methyl group to carboxyl group on the aromatic ring.
